# Aminoacyl-tRNA biosynthesis - Salmonella enterica subsp. enterica serovar Typhimurium LT2
KEGG pathway stm00970
Organism: Salmonella enterica subsp. enterica serovar Typhimurium LT2 (Prokaryotes > Bacteria > Enterobacteria > Salmonella)
Genes are placed on KEGG's reference pathway by orthology. The organism may not use every step.
Class: Genetic Information Processing > Translation

## Reactions
L-Tyrosine => L-Tyrosyl-tRNA(Tyr). ATP + L-Tyrosine + tRNA(Tyr) <=> AMP + Diphosphate + L-Tyrosyl-tRNA(Tyr) (R02918, EC 6.1.1.1). Catalysed by tyrosyl-tRNA synthetase: tyrS (STM1449).
L-Alanine => L-Alanyl-tRNA. ATP + L-Alanine + tRNA(Ala) <=> AMP + Diphosphate + L-Alanyl-tRNA (R03038, EC 6.1.1.7). Catalysed by alanyl-tRNA synthetase: alaS (STM2827).
L-Arginine => L-Arginyl-tRNA(Arg). ATP + L-Arginine + tRNA(Arg) <=> AMP + Diphosphate + L-Arginyl-tRNA(Arg) (R03646, EC 6.1.1.19). Catalysed by arginyl-tRNA synthetase: argS (STM1909).
L-Asparagine => L-Asparaginyl-tRNA(Asn). ATP + L-Asparagine + tRNA(Asn) <=> AMP + Diphosphate + L-Asparaginyl-tRNA(Asn) (R03648, EC 6.1.1.22). Catalysed by asparaginyl-tRNA synthetase: asnS (STM1000).
L-Cysteine => L-Cysteinyl-tRNA(Cys). ATP + L-Cysteine + tRNA(Cys) <=> AMP + Diphosphate + L-Cysteinyl-tRNA(Cys) (R03650, EC 6.1.1.16). Catalysed by cysteinyl-tRNA synthetase: cysS (STM0537).
L-Glutamine => Glutaminyl-tRNA. ATP + L-Glutamine + tRNA(Gln) <=> AMP + Diphosphate + Glutaminyl-tRNA (R03652, EC 6.1.1.18). Catalysed by glutaminyl-tRNA synthetase: glnS (STM0686).
Glycine => Glycyl-tRNA(Gly). ATP + Glycine + tRNA(Gly) <=> AMP + Diphosphate + Glycyl-tRNA(Gly) (R03654, EC 6.1.1.14). Catalysed by glycyl-tRNA synthetase alpha chain: glyQ (STM3656); glycyl-tRNA synthetase beta chain: glyS (STM3655).
L-Histidine => L-Histidyl-tRNA(His). ATP + L-Histidine + tRNA(His) <=> AMP + Diphosphate + L-Histidyl-tRNA(His) (R03655, EC 6.1.1.21). Catalysed by histidyl-tRNA synthetase: hisS (STM2522).
L-Isoleucine => L-Isoleucyl-tRNA(Ile). ATP + L-Isoleucine + tRNA(Ile) <=> AMP + Diphosphate + L-Isoleucyl-tRNA(Ile) (R03656, EC 6.1.1.5). Catalysed by isoleucyl-tRNA synthetase: ileS (STM0046).
L-Leucine => L-Leucyl-tRNA. ATP + L-Leucine + tRNA(Leu) <=> AMP + Diphosphate + L-Leucyl-tRNA (R03657, EC 6.1.1.4). Catalysed by leucyl-tRNA synthetase: leuS (STM0648).
L-Lysine => L-Lysyl-tRNA. ATP + L-Lysine + tRNA(Lys) <=> AMP + Diphosphate + L-Lysyl-tRNA (R03658, EC 6.1.1.6). Catalysed by lysyl-tRNA synthetase, class II: lysS (STM3040).
L-Methionine => L-Methionyl-tRNA. ATP + L-Methionine + tRNA(Met) <=> AMP + Diphosphate + L-Methionyl-tRNA (R03659, EC 6.1.1.10). Catalysed by methionyl-tRNA synthetase: metG (STM2155).
L-Methionyl-tRNA + 10-Formyltetrahydrofolate <=> Tetrahydrofolate + N-Formylmethionyl-tRNA (R03940, EC 2.1.2.9). Catalysed by methionyl-tRNA formyltransferase: fmt (STM3407).
L-Phenylalanine => L-Phenylalanyl-tRNA(Phe). ATP + L-Phenylalanine + tRNA(Phe) <=> AMP + Diphosphate + L-Phenylalanyl-tRNA(Phe) (R03660, EC 6.1.1.20). Catalysed by phenylalanyl-tRNA synthetase alpha chain: pheS (STM1337); phenylalanyl-tRNA synthetase beta chain: pheT (STM1338).
L-Proline => L-Prolyl-tRNA(Pro). ATP + L-Proline + tRNA(Pro) <=> AMP + Diphosphate + L-Prolyl-tRNA(Pro) (R03661, EC 6.1.1.15). Catalysed by prolyl-tRNA synthetase: proS (STM0242).
L-Serine => L-Seryl-tRNA(Ser). ATP + L-Serine + tRNA(Ser) <=> AMP + Diphosphate + L-Seryl-tRNA(Ser) (R03662, EC 6.1.1.11). Catalysed by seryl-tRNA synthetase: serS (STM0963).
L-Threonine => L-Threonyl-tRNA(Thr). ATP + L-Threonine + tRNA(Thr) <=> AMP + Diphosphate + L-Threonyl-tRNA(Thr) (R03663, EC 6.1.1.3). Catalysed by threonyl-tRNA synthetase: thrS (STM1333).
L-Tryptophan => L-Tryptophanyl-tRNA(Trp). ATP + L-Tryptophan + tRNA(Trp) <=> AMP + Diphosphate + L-Tryptophanyl-tRNA(Trp) (R03664, EC 6.1.1.2). Catalysed by tryptophanyl-tRNA synthetase: trpS (STM3481), trpS2 (STM4508).
L-Valine => L-Valyl-tRNA(Val). ATP + L-Valine + tRNA(Val) <=> AMP + Diphosphate + L-Valyl-tRNA(Val) (R03665, EC 6.1.1.9). Catalysed by valyl-tRNA synthetase: valS (STM4475).
L-Aspartate => L-Aspartyl-tRNA(Asp). tRNA(Asp) + L-Aspartate + ATP <=> L-Aspartyl-tRNA(Asp) + Diphosphate + AMP (R05577, EC 6.1.1.12). Catalysed by aspartyl-tRNA synthetase: aspS (STM1901).
L-Glutamate => L-Glutamyl-tRNA(Glu). tRNA(Glu) + L-Glutamate + ATP <=> L-Glutamyl-tRNA(Glu) + Diphosphate + AMP (R05578, EC 6.1.1.17). Catalysed by glutamyl-tRNA synthetase: gltX (STM2415).
L-Serine => L-Seryl-tRNA(Sec). ATP + L-Serine + tRNA(Sec) <=> AMP + Diphosphate + L-Seryl-tRNA(Sec) (R08218, EC 6.1.1.11). Catalysed by seryl-tRNA synthetase: serS.
L-Seryl-tRNA(Sec) => L-Selenocysteinyl-tRNA(Sec). L-Seryl-tRNA(Sec) + Selenophosphoric acid <=> L-Selenocysteinyl-tRNA(Sec) + Orthophosphate (R08219, EC 2.9.1.1). Catalysed by L-seryl-tRNA(Ser) seleniumtransferase: selA (STM3683), STM4446.

## Other genes on the map
alaX (STM2411): tRNA-Ala [K14218]
alaW (STM2412): tRNA-Ala [K14218]
alaV (STM0251): tRNA-Asx [K14218]
alaT (STM3990): tRNA-Asx [K14218]
STM4134: tRNA-Ala [K14218]
argU (STM0553): tRNA-Arg [K14219]
STM1262: tRNA-OTHER [K14219]
STM1247: tRNA-OTHER [K14219]
STM2615: tRNA-OTHER [K14219]
argX (STM3931): tRNA-Arg [K14219]
argW (STM2394): tRNA-Arg [K14219]
STM2821: tRNA-Arg [K14219]
STM2822: tRNA-Arg [K14219]
STM2824: tRNA-Arg [K14219]
STM2823: tRNA-Arg [K14219]
asnT (STM2002): tRNA-Asn [K14220]
asnT (STM2004): tRNA-Asn [K14220]
asnU (STM2014): tRNA-Asn [K14220]
asnW (STM2012): tRNA-Asn [K14220]
aspU (STM0254): tRNA-Val [K14221]
aspV (STM0265): tRNA-Sec [K14221]
aspT (STM3895): tRNA-Sec [K14221]
cysT (STM1943): tRNA-Cys [K14222]
glnW (STM0676): tRNA-Gln [K14223]
glnU (STM0677): tRNA-Gln [K14223]
glnX (STM0673): tRNA-Gln [K14223]
glnV (STM0674): tRNA-Gln [K14223]
gltW (STM2658): tRNA-Sec [K14224]
STM3397: tRNA-Gln [K14224]
gltV (STM4178): tRNA-Sec [K14224]
gltU (STM3890): tRNA-Trp [K14224]
glyT (STM4144): tRNA-Gly [K14225]
glyW (STM1944): tRNA-Gly [K14225]
glyX (STM4353): tRNA-Gly [K14225]
glyV (STM4352): tRNA-Gly [K14225]
glyY (STM4354): tRNA-Gly [K14225]
glyU (STM3037): tRNA-Gly [K14225]
hisR (STM3932): tRNA-His [K14226]
ileV (STM0250): tRNA-Ile [K14227]
ileT (STM3989): tRNA-Ile [K14227]
ileU (STM4133): tRNA-Val [K14227]
leuU (STM3292): tRNA-Leu [K14228]
leuX (STM4487): tRNA-Leu [K14228]
leuW (STM0678): tRNA-Leu [K14228]
leuT (STM3933): tRNA-Leu [K14228]
leuV (STM4553): tRNA-Leu [K14228]
leuQ (STM4555): tRNA-Leu [K14228]
leuP (STM4554): tRNA-Leu [K14228]
leuZ (STM1942): tRNA-Leu [K14228]
lysT (STM0751): tRNA-Lys [K14229]
lysZ (STM0755): tRNA-Lys [K14229]
lysW (STM0753): tRNA-Lys [K14229]
lysV (STM2419): tRNA-Lys [K14229]
lysY (STM0754): tRNA-Lys [K14229]
metU (STM0675): tRNA-OTHER [K14230]
metT (STM0679): tRNA-Met [K14230]
ileX (STM3213): tRNA-Ile [K14230]
metZ (STM2989): tRNA-Met [K14230]
metW (STM2990): tRNA-Met [K14230]
metY (STM3289): tRNA-Met [K14230]
pheV (STM3116): tRNA-Phe [K14231]
pheR (STM4321): tRNA-Phe [K14231]
proK (STM3634): tRNA-Pro [K14232]
STM2229: tRNA-Pro [K14232]
proM (STM3934): tRNA-Pro [K14232]
STM2825: tRNA-Ser [K14233]
serU (STM2000): tRNA-Ser [K14233]
serT (STM1086): tRNA-Ser [K14233]
serW (STM0949): tRNA-Ser [K14233]
serX (STM1134): tRNA-Ser [K14233]
thrV (STM3394): tRNA-Thr [K14234]
thrT (STM4145): tRNA-Thr [K14234]
thrU (STM4142): tRNA-Thr [K14234]
thrW (STM0323): tRNA-Thr [K14234]
trpT (STM3896): tRNA-OTHER [K14235]
tyrT (STM1757): tRNA-Tyr [K14236]
tyrV (STM1759): tRNA-Tyr [K14236]
tyrU (STM4143): tRNA-Tyr [K14236]
valT (STM0752): tRNA-Val [K14237]
valY (STM2418): tRNA-Val [K14237]
valX (STM2417): tRNA-Val [K14237]
valU (STM2416): tRNA-Val [K14237]
valV (STM1424): tRNA-Val [K14237]
valW (STM1423): tRNA-Val [K14237]
selC (STM3751): tRNA-OTHER [K14238]

## Compounds on the reference map, across all species
L-Glutamate; Glycine; L-Alanine; L-Lysine; L-Aspartate; L-Arginine; L-Glutamine; L-Serine; L-Methionine; L-Tryptophan; L-Phenylalanine; L-Tyrosine; L-Cysteine; Tetrahydrofolate; L-Leucine; L-Histidine; L-Proline; L-Asparagine; L-Valine; L-Threonine; 10-Formyltetrahydrofolate; L-Isoleucine; L-Alanyl-tRNA; O-Phospho-L-serine; L-Lysyl-tRNA; L-Leucyl-tRNA; L-Arginyl-tRNA(Arg); Glutaminyl-tRNA; Glycyl-tRNA(Gly); L-Methionyl-tRNA; L-Seryl-tRNA(Ser); L-Valyl-tRNA(Val); L-Prolyl-tRNA(Pro); L-Tyrosyl-tRNA(Tyr); L-Aspartyl-tRNA(Asp); L-Glutamyl-tRNA(Glu); L-Histidyl-tRNA(His); L-Threonyl-tRNA(Thr); L-Cysteinyl-tRNA(Cys); L-Isoleucyl-tRNA(Ile); N-Formylmethionyl-tRNA; L-Asparaginyl-tRNA(Asn); L-Phenylalanyl-tRNA(Phe); L-Tryptophanyl-tRNA(Trp); L-Glutamyl-tRNA(Gln); L-Aspartyl-tRNA(Asn); L-Seryl-tRNA(Sec); L-Selenocysteinyl-tRNA(Sec); L-Pyrrolysine; O-Phosphoseryl-tRNA(Sec); O-Phosphoseryl-tRNA(Cys); L-Pyrrolysyl-tRNA(Pyl)
